# Quorum sensing - Burkholderia sp. MS389
KEGG pathway burm02024
Organism: Burkholderia sp. MS389 (Prokaryotes > Bacteria > Betaproteobacteria > Burkholderia)
Derived from the reference map by orthology, which does not show that the pathway is active here.
Only part of this genome's gene assignments is listed here.
Class: Cellular Processes > Cellular community - prokaryotes

Quorum sensing (QS) is a regulatory system that allows bacteria to share information about cell density and adjust gene expression accordingly. All QS bacteria produce and release chemical signal molecules called autoinducers (AIs) that increase in concentration as a function of cell density. The most commonly studied AIs belong to one of the following three categories: acylated homoserine lactones, also referred to as AI-1, used by Gram-negative bacteria; peptide signals, used by Gram-positive bacteria; and AI-2, used by both Gram-negative and Gram-positive bacteria. QS can be divided into at least 4 steps: production of AIs by the bacterial cell; release of AIs, either actively or passively, into the surrounding environment; recognition of AIs by specific receptors; and leading to changes in gene regulation once they exceed a threshold concentration. The processes controlled by QS include virulence, competence, conjugation, antibiotic production, motility, sporulation, and biofilm formation.

Genes
- GJG85_00090: phospholipase C, phosphocholine-specific [K01114; EC 3.1.4.3]
- GJG85_05815: phospholipase C, phosphocholine-specific [K01114; EC 3.1.4.3]
- GJG85_18555: phospholipase [K01114; EC 3.1.4.3]
- GJG85_23265: phospholipase C, phosphocholine-specific [K01114; EC 3.1.4.3]
- GJG85_24845: phospholipase C, phosphocholine-specific [K01114; EC 3.1.4.3]
- ribA (GJG85_20605): (GenBank) GTP cyclohydrolase II [K01497; EC 3.5.4.25]
- ribA (GJG85_21805): (GenBank) GTP cyclohydrolase II RibA [K01497; EC 3.5.4.25]
- aroG (GJG85_03745): (GenBank) 3-deoxy-7-phosphoheptulonate synthase AroG [K01626; EC 2.5.1.54]
- GJG85_08680: 3-deoxy-7-phosphoheptulonate synthase [K01626; EC 2.5.1.54]
- GJG85_21565: 3-deoxy-7-phosphoheptulonate synthase [K01626; EC 2.5.1.54]
- GJG85_25030: 3-deoxy-7-phosphoheptulonate synthase [K01626; EC 2.5.1.54]
- GJG85_02700: anthranilate synthase component I [K01657; EC 4.1.3.27]
- GJG85_02695: aminodeoxychorismate/anthranilate synthase component II [K01658; EC 4.1.3.27]
- GJG85_02795: long-chain-fatty-acid--CoA ligase [K01897; EC 6.2.1.3]
- GJG85_07705: AMP-binding protein [K01897; EC 6.2.1.3]
- GJG85_13615: AMP-binding protein [K01897; EC 6.2.1.3]
- GJG85_29455: AMP-binding protein [K01897; EC 6.2.1.3]
- GJG85_29915: AMP-binding protein [K01897; EC 6.2.1.3]
- GJG85_30475: AMP-binding protein [K01897; EC 6.2.1.3]
- GJG85_00695: ATP-binding cassette domain-containing protein [K01996]
- livM (GJG85_22360): high-affinity branched-chain amino acid ABC transporter permease LivM [K01998]
- GJG85_13125: ABC transporter substrate-binding protein [K01999]
- GJG85_33045: ABC transporter substrate-binding protein [K01999]
- GJG85_24535: ATP-binding cassette domain-containing protein [K02052]
- GJG85_06135: ABC transporter permease subunit [K02053]
- GJG85_19290: extracellular solute-binding protein [K02055]
- flhC (GJG85_01165): flagellar transcriptional activator FlhC [K02402]
- secA (GJG85_02905): (GenBank) preprotein translocase subunit SecA [K03070; EC 7.4.2.8]
- secB (GJG85_15110): preprotein translocase subunit SecB [K03071]
- secE (GJG85_01615): preprotein translocase subunit SecE [K03073]
- secG (GJG85_12000): preprotein translocase subunit SecG [K03075]
- secY (GJG85_01785): preprotein translocase subunit SecY [K03076]
- GJG85_03020: signal recognition particle protein [K03106; EC 3.6.5.4]
- ftsY (GJG85_14895): fused signal recognition particle receptor [K03110]
- yajC (GJG85_03660): preprotein translocase subunit YajC [K03210]
- yidC (GJG85_00170): (GenBank) membrane protein insertase YidC [K03217]
- hfq (GJG85_07690): (GenBank) RNA chaperone Hfq [K03666]
- hfq (GJG85_09315): (GenBank) RNA chaperone Hfq [K03666]
- kdpE (GJG85_12165): two-component system, OmpR family, KDP operon response regulator KdpE [K07667]
- ribD (GJG85_04715): (GenBank) bifunctional diaminohydroxyphosphoribosylaminopyrimidine deaminase/5-amino-6-(5-phosphoribosylamino)uracil reductase RibD [K11752; EC 3.5.4.26, 1.1.1.193]
- GJG85_20585: GNAT family N-acetyltransferase [K13061; EC 2.3.1.184]
- GJG85_29440: MBL fold metallo-hydrolase [K13075; EC 3.1.1.81]
- pdeR (GJG85_27135): (GenBank) cyclic di-GMP phosphodiesterase [K14051; EC 3.1.4.52]
- GJG85_00490: efflux transporter outer membrane subunit [K18139]
- GJG85_08695: efflux transporter outer membrane subunit [K18139]
- GJG85_30640: efflux transporter outer membrane subunit [K18139]
